Metabolic pathways - Pochonia chlamydosporia (part 5 of 10)
KEGG pathway pchm01100
Organism: Pochonia chlamydosporia (Eukaryotes > Fungi > Ascomycetes > Sordariomycetes)
Projected from a reference pathway through KEGG orthologs, so not all of it need apply to this organism.
Only part of this genome's gene assignments is listed here.

Molybdenum cofactor biosynthesis, GTP => molybdenum cofactor (module M00880, partly present)
Step 1: GTP <=> (8S)-3',8-Cyclo-7,8-dihydroguanosine 5'-triphosphate. GTP + S-Adenosyl-L-methionine + Reduced acceptor <=> (8S)-3',8-Cyclo-7,8-dihydroguanosine 5'-triphosphate + 5'-Deoxyadenosine + L-Methionine + Acceptor (R09394, EC 4.1.99.22). Catalysed by GTP 3',8-cyclase: VFPPC_02938.
Step 2: (8S)-3',8-Cyclo-7,8-dihydroguanosine 5'-triphosphate <=> Precursor Z. Reaction R11372.
Step 3: Precursor Z <=> Molybdopterin. Precursor Z + 2 Thiocarboxy-[sulfur-carrier protein] <=> Molybdopterin + 2 Sulfur-carrier protein (R09395, EC 2.8.1.12). Catalysed by molybdopterin synthase catalytic subunit: VFPPC_14440.
Step 4: Molybdopterin <=> Adenylated molybdopterin. ATP + Molybdopterin <=> Diphosphate + Adenylated molybdopterin (R09726, EC 2.7.7.75). Catalysed by gephyrin: VFPPC_03600.
Step 5: Adenylated molybdopterin <=> Molybdoenzyme molybdenum cofactor. Adenylated molybdopterin + Molybdate <=> Molybdoenzyme molybdenum cofactor + AMP + H2O (R09735, EC 2.10.1.1). Catalysed by gephyrin: VFPPC_03600.

Phenylalanine biosynthesis, chorismate => arogenate => phenylalanine (module M00910, partly present)
Step 1: Chorismate <=> Prephenate. Reaction R01715 (VFPPC_03855), as in step 1 of module M00024.
Step 2: Prephenate <=> L-Arogenate. Oxaloacetate + L-Arogenate <=> L-Aspartate + Prephenate (R01731, EC 2.6.1.78). Catalysed by bifunctional aspartate aminotransferase and glutamate/aspartate-prephenate aminotransferase: VFPPC_10485. Alternatively: L-Arogenate + 2-Oxoglutarate <=> Prephenate + L-Glutamate (R07276, EC 2.6.1.79). Catalysed by bifunctional aspartate aminotransferase and glutamate/aspartate-prephenate aminotransferase: VFPPC_10485.
Step 3: L-Arogenate <=> L-Phenylalanine. L-Arogenate <=> L-Phenylalanine + H2O + CO2 (R00691, EC 4.2.1.51). Catalysed by prephenate dehydratase: VFPPC_04416.

Betaine degradation, bacteria, betaine => pyruvate (module M00975, partly present)
Step 1: Betaine <=> N,N-Dimethylglycine. Reaction R13016.
Step 2: N,N-Dimethylglycine <=> Sarcosine. N,N-Dimethylglycine + Tetrahydrofolate + Oxygen <=> Sarcosine + 5,10-Methylenetetrahydrofolate + Hydrogen peroxide (R01564, EC 1.5.3.10). Catalysed by dimethylglycine oxidase: VFPPC_10841.
Step 3: Sarcosine <=> Glycine. Sarcosine + H2O + Oxygen <=> Glycine + Formaldehyde + Hydrogen peroxide (R00610, EC 1.5.3.1). Catalysed by sarcosine oxidase / L-pipecolate oxidase: VFPPC_01404, VFPPC_01439, VFPPC_06597, VFPPC_10777, VFPPC_11147, VFPPC_14816, VFPPC_15035.
Step 4: Glycine <=> L-Serine. Reaction R00945 (VFPPC_07465, VFPPC_16041), as in step 1 of module M00141.
Step 5: L-Serine <=> Pyruvate. L-Serine <=> Pyruvate + Ammonia (R00220, EC 4.3.1.17, 4.3.1.19). Catalysed by threonine dehydratase: VFPPC_07401, VFPPC_08894; L-serine/L-threonine ammonia-lyase: VFPPC_05577, VFPPC_06682.

Guanine ribonucleotide degradation, GMP => Urate (module M00959, partly present)
Step 1: GMP <=> Guanosine. GMP + H2O <=> Guanosine + Orthophosphate (R01227, EC 3.1.3.5). Catalysed by 5'/3'-nucleotidase: VFPPC_05350.
Step 2: Guanosine <=> Guanine. Reaction R02147.
Step 3: Guanine <=> Xanthine. Guanine + H2O <=> Xanthine + Ammonia (R01676, EC 3.5.4.3). Catalysed by guanine deaminase: VFPPC_10263, VFPPC_13491.
Step 4: Xanthine <=> Urate. Reaction R02103 (VFPPC_02091), as in step 7 of module M00958. Alternatively: Reaction R02107 (VFPPC_02091), as in step 7 of module M00958.

GDP-D-Rha4N biosynthesis, Fru-6P => GDP-D-Rha4N (module M01006, partly present)
Step 1: D-Fructose 6-phosphate <=> D-Mannose 6-phosphate. D-Mannose 6-phosphate <=> D-Fructose 6-phosphate (R00772, EC 5.3.1.8). Catalysed by mannose-6-phosphate isomerase: VFPPC_10283, VFPPC_14570.
Step 2: D-Mannose 6-phosphate <=> D-Mannose 1-phosphate. Reaction R01818 (VFPPC_13382), as in step 2 of module M01015.
Step 3: D-Mannose 1-phosphate <=> GDP-mannose. Reaction R00885 (VFPPC_01523, VFPPC_01804, VFPPC_13928), as in step 3 of module M01015.
Step 4: GDP-mannose <=> GDP-4-dehydro-6-deoxy-D-mannose. GDP-mannose <=> GDP-4-dehydro-6-deoxy-D-mannose + H2O (R00888, EC 4.2.1.47). Catalysed by GDPmannose 4,6-dehydratase: VFPPC_10643.
Step 5: GDP-4-dehydro-6-deoxy-D-mannose <=> GDP-4-amino-4,6-dideoxy-alpha-D-mannose. Reaction R10460.

Inositol phosphate metabolism, PI=> PIP2 => Ins(1,4,5)P3 => Ins(1,3,4,5)P4 (module M00130, partly present)
Step 1: 1-Phosphatidyl-D-myo-inositol <=> 1-Phosphatidyl-1D-myo-inositol 4-phosphate. ATP + 1-Phosphatidyl-D-myo-inositol <=> ADP + 1-Phosphatidyl-1D-myo-inositol 4-phosphate (R03361, EC 2.7.1.67). Catalysed by phosphatidylinositol 4-kinase A: VFPPC_00697; phosphatidylinositol 4-kinase type 2: VFPPC_05096; phosphatidylinositol 4-kinase B: VFPPC_04323.
Step 2: 1-Phosphatidyl-1D-myo-inositol 4-phosphate <=> 1-Phosphatidyl-D-myo-inositol 4,5-bisphosphate. ATP + 1-Phosphatidyl-1D-myo-inositol 4-phosphate <=> ADP + 1-Phosphatidyl-D-myo-inositol 4,5-bisphosphate (R03469, EC 2.7.1.68). Catalysed by 1-phosphatidylinositol-4-phosphate 5-kinase: VFPPC_07745.
Step 3: 1-Phosphatidyl-D-myo-inositol 4,5-bisphosphate <=> D-myo-Inositol 1,4,5-trisphosphate. 1-Phosphatidyl-D-myo-inositol 4,5-bisphosphate + H2O <=> D-myo-Inositol 1,4,5-trisphosphate + 1,2-Diacyl-sn-glycerol (R03435, EC 3.1.4.11). Catalysed by phosphatidylinositol phospholipase C, delta: VFPPC_03646, VFPPC_06164.
Step 4: D-myo-Inositol 1,4,5-trisphosphate <=> 1D-myo-Inositol 1,3,4,5-tetrakisphosphate. Reaction R03433.

Proline metabolism (module M00972, partly present)
Step 1: L-Ornithine <=> L-Glutamate 5-semialdehyde. L-Ornithine + 2-Oxoglutarate <=> L-Glutamate 5-semialdehyde + L-Glutamate (R00667, EC 2.6.1.13). Catalysed by ornithine--oxo-acid transaminase: VFPPC_04143, VFPPC_11284, VFPPC_13616.
Step 2: L-Glutamate 5-semialdehyde <=> (S)-1-Pyrroline-5-carboxylate. L-Glutamate 5-semialdehyde <=> (S)-1-Pyrroline-5-carboxylate + H2O (R03314). Non-enzymatic.
Step 3: (S)-1-Pyrroline-5-carboxylate <=> L-Proline. L-Proline + NAD+ <=> (S)-1-Pyrroline-5-carboxylate + NADH + H+ (R01248, EC 1.5.1.2). Catalysed by pyrroline-5-carboxylate reductase: VFPPC_02722, VFPPC_14817. Alternatively: Reaction R01251 (VFPPC_02722, VFPPC_14817), as in step 4 of module M00015.
Step 4: L-Proline <=> (S)-1-Pyrroline-5-carboxylate. Reaction R01253.

GPI-anchor remodeling (module M00983, partly present)
Step 1: C22970 <=> C22971. C22970 + H2O <=> C22971 + Hexadecanoic acid (R13398, EC 3.-.-.-). Catalysed by GPI inositol-deacylase: VFPPC_03520.
Step 2: C22971 <=> C22963. C22971 + H2O <=> C22963 + Ethanolamine phosphate (R13399, EC 3.1.-.-). Catalysed by ethanolamine phosphate phosphodiesterase: VFPPC_08910.
Step 3: C22963 <=> C22964. C22963 + H2O <=> C22964 + Unsaturated fatty acid (R13394, EC 3.1.1.-). Catalysed by post-GPI attachment to proteins factor 3: VFPPC_15199.
Step 4: C22964 <=> C22965. Reaction R13396.

Serine biosynthesis, glycerate-3P => serine (module M00020, partly present)
Step 1: 3-Phospho-D-glycerate <=> 3-Phosphonooxypyruvate. 3-Phospho-D-glycerate + NAD+ <=> 3-Phosphonooxypyruvate + NADH + H+ (R01513, EC 1.1.1.95). Catalysed by D-3-phosphoglycerate dehydrogenase / 2-oxoglutarate reductase: VFPPC_01563, VFPPC_09781.
Step 2: 3-Phosphonooxypyruvate <=> O-Phospho-L-serine. Reaction R04173.
Step 3: O-Phospho-L-serine <=> L-Serine. O-Phospho-L-serine + H2O <=> L-Serine + Orthophosphate (R00582, EC 3.1.3.3). Catalysed by phosphoserine phosphatase: VFPPC_08624.

GABA biosynthesis, eukaryotes, putrescine => GABA (module M00135, partly present)
Step 1: Putrescine <=> N-Acetylputrescine. Reaction R01156.
Step 2: N-Acetylputrescine <=> N4-Acetylaminobutanal. N-Acetylputrescine + H2O + Oxygen <=> N4-Acetylaminobutanal + Ammonia + Hydrogen peroxide (R04025, EC 1.4.3.4). Catalysed by monoamine oxidase: VFPPC_04894, VFPPC_05708, VFPPC_10257, VFPPC_17893.
Step 3: N4-Acetylaminobutanal <=> 4-Acetamidobutanoate. N4-Acetylaminobutanal + NAD+ + H2O <=> 4-Acetamidobutanoate + NADH + H+ (R05050, EC 1.2.1.3). Catalysed by aldehyde dehydrogenase (NAD+): VFPPC_00069, VFPPC_00882, VFPPC_02061, VFPPC_02636, VFPPC_04116, VFPPC_07157, VFPPC_09723, VFPPC_13519, VFPPC_16708, VFPPC_16943.
Step 4: 4-Acetamidobutanoate <=> 4-Aminobutanoate. Reaction R01987.

Catecholamine biosynthesis, tyrosine => dopamine => noradrenaline => adrenaline (module M00042, partly present)
Step 1: L-Tyrosine <=> 3,4-Dihydroxy-L-phenylalanine. L-Tyrosine + Oxygen <=> 3,4-Dihydroxy-L-phenylalanine + H2O (R00731, EC 1.14.18.1). Catalysed by tyrosinase: VFPPC_00193, VFPPC_12090.
Step 2: 3,4-Dihydroxy-L-phenylalanine <=> Dopamine. 3,4-Dihydroxy-L-phenylalanine <=> Dopamine + CO2 (R02080, EC 4.1.1.28). Catalysed by aromatic-L-amino-acid/L-tryptophan decarboxylase: VFPPC_03605.
Step 3: Dopamine <=> L-Noradrenaline. Reaction R02535.
Step 4: L-Noradrenaline <=> L-Adrenaline. Reaction R02533.

Glutathione biosynthesis, glutamate => glutathione (module M00118, partly present)
Step 1: L-Glutamate <=> gamma-L-Glutamyl-L-cysteine. ATP + L-Glutamate + L-Cysteine <=> ADP + Orthophosphate + gamma-L-Glutamyl-L-cysteine (R00894, EC 6.3.2.2). Catalysed by glutamate---cysteine ligase catalytic subunit: VFPPC_03136.
Step 2: gamma-L-Glutamyl-L-cysteine <=> Glutathione. ATP + gamma-L-Glutamyl-L-cysteine + Glycine <=> ADP + Orthophosphate + Glutathione (R00497, EC 6.3.2.3). Catalysed by glutathione synthase: VFPPC_02764.

Penicillin biosynthesis, aminoadipate + cycteine + valine => penicillin (module M00672, partly present)
Step 1: L-2-Aminoadipate + L-Valine + L-Cysteine <=> delta-(L-2-Aminoadipyl)-L-cysteinyl-D-valine. L-2-Aminoadipate + L-Valine + L-Cysteine + 3 ATP + H2O <=> delta-(L-2-Aminoadipyl)-L-cysteinyl-D-valine + 3 AMP + 3 Diphosphate (R04870, EC 6.3.2.26). Catalysed by N-(5-amino-5-carboxypentanoyl)-L-cysteinyl-D-valine synthase: VFPPC_08658.
Step 2: delta-(L-2-Aminoadipyl)-L-cysteinyl-D-valine <=> Isopenicillin N. delta-(L-2-Aminoadipyl)-L-cysteinyl-D-valine + Oxygen <=> Isopenicillin N + 2 H2O (R04872, EC 1.21.3.1). Catalysed by isopenicillin-N synthase: VFPPC_08656.
Step 3: Isopenicillin N <=> Penicillin. Reaction R06361.

Phosphatidylcholine (PC) biosynthesis, choline => PC (module M00090, partly present)
Step 1: Choline <=> Choline phosphate. ATP + Choline <=> ADP + Choline phosphate (R01021, EC 2.7.1.32). Catalysed by choline kinase: VFPPC_05945, VFPPC_08731.
Step 2: Choline phosphate <=> CDP-choline. CTP + Choline phosphate <=> Diphosphate + CDP-choline (R01890, EC 2.7.7.15). Catalysed by choline-phosphate cytidylyltransferase: VFPPC_12700.
Step 3: CDP-choline <=> Phosphatidylcholine. Reaction R01321.

Neurosporaxanthin biosynthesis, fungi, lycopene => neurosporaxanthin (module M01042, partly present)
Step 1: Lycopene <=> 3,4-Dehydrolycopene. Reaction R07518.
Step 2: 3,4-Dehydrolycopene <=> Torulene. Reaction R10508.
Step 3: Torulene <=> 4'-Apo-beta,psi-caroten-4'-al. Torulene + Oxygen <=> 4'-Apo-beta,psi-caroten-4'-al + 3-Methyl-2-butenal (R09782, EC 1.13.11.59). Catalysed by torulene dioxygenase: VFPPC_10722.
Step 4: 4'-Apo-beta,psi-caroten-4'-al <=> Neurosporaxanthin. 4'-Apo-beta,psi-caroten-4'-al + NAD+ + H2O <=> Neurosporaxanthin + NADH + H+ (R09783, EC 1.2.1.82). Catalysed by beta-apo-4'-carotenal oxygenase: VFPPC_07340.

Further reactions
- (25R)-3alpha,7alpha,12alpha-Trihydroxy-5beta-cholestan-26-oyl-CoA <=> (25S)-3alpha,7alpha,12alpha-Trihydroxy-5beta-cholestan-26-oyl-CoA (R08734, EC 5.1.99.4). Catalysed by alpha-methylacyl-CoA racemase: VFPPC_05642, VFPPC_08655.
- 3alpha,7alpha,12alpha-Trihydroxy-5beta-24-oxocholestanoyl-CoA <=> Choloyl-CoA. Propanoyl-CoA + Choloyl-CoA <=> CoA + 3alpha,7alpha,12alpha-Trihydroxy-5beta-24-oxocholestanoyl-CoA (R03719, EC 2.3.1.176). Catalysed by sterol carrier protein 2: VFPPC_01044.
- (25R)-3alpha,7alpha-Dihydroxy-5beta-cholestanoyl-CoA <=> (25S)-3alpha,7alpha-Dihydroxy-5beta-cholestanoyl-CoA (R08739, EC 5.1.99.4). Catalysed by alpha-methylacyl-CoA racemase: VFPPC_05642, VFPPC_08655.
- 3alpha,7alpha-Dihydroxy-5beta-24-oxocholestanoyl-CoA <=> Chenodeoxycholoyl-CoA. Propanoyl-CoA + Chenodeoxycholoyl-CoA <=> CoA + 3alpha,7alpha-Dihydroxy-5beta-24-oxocholestanoyl-CoA (R04811, EC 2.3.1.176). Catalysed by sterol carrier protein 2: VFPPC_01044.
- trans-Hex-2-enoyl-CoA <=> Hexanoyl-CoA. trans-Hex-2-enoyl-CoA + NADPH + H+ <=> Hexanoyl-CoA + NADP+ (R06985, EC 1.3.1.38). Catalysed by mitochondrial enoyl-[acyl-carrier protein] reductase / trans-2-enoyl-CoA reductase: VFPPC_13681.
- trans-Oct-2-enoyl-CoA <=> Octanoyl-CoA. Octanoyl-CoA + NADP+ <=> trans-Oct-2-enoyl-CoA + NADPH + H+ (R03776, EC 1.3.1.38). Catalysed by mitochondrial enoyl-[acyl-carrier protein] reductase / trans-2-enoyl-CoA reductase: VFPPC_13681.
- trans-Dec-2-enoyl-CoA <=> Decanoyl-CoA. Decanoyl-CoA + NADP+ <=> trans-Dec-2-enoyl-CoA + NADPH + H+ (R04753, EC 1.3.1.38). Catalysed by mitochondrial enoyl-[acyl-carrier protein] reductase / trans-2-enoyl-CoA reductase: VFPPC_13681.
- 2-trans-Dodecenoyl-CoA <=> Lauroyl-CoA. Lauroyl-CoA + NADP+ <=> 2-trans-Dodecenoyl-CoA + NADPH + H+ (R03856, EC 1.3.1.38). Catalysed by mitochondrial enoyl-[acyl-carrier protein] reductase / trans-2-enoyl-CoA reductase: VFPPC_13681.
- trans-Tetradec-2-enoyl-CoA <=> Tetradecanoyl-CoA. Tetradecanoyl-CoA + NADP+ <=> trans-Tetradec-2-enoyl-CoA + NADPH + H+ (R03989, EC 1.3.1.38). Catalysed by mitochondrial enoyl-[acyl-carrier protein] reductase / trans-2-enoyl-CoA reductase: VFPPC_13681.
- trans-Hexadec-2-enoyl-CoA <=> Palmitoyl-CoA. Palmitoyl-CoA + NADP+ <=> trans-Hexadec-2-enoyl-CoA + NADPH + H+ (R01278, EC 1.3.1.38). Catalysed by mitochondrial enoyl-[acyl-carrier protein] reductase / trans-2-enoyl-CoA reductase: VFPPC_13681.
- Cycloartenol <=> 24-Methylidenecycloartanol. Cycloartenol + S-Adenosyl-L-methionine <=> 24-Methylidenecycloartanol + S-Adenosyl-L-homocysteine (R07481, EC 2.1.1.41). Catalysed by sterol 24-C-methyltransferase: VFPPC_07182, VFPPC_10999.
- Obtusifoliol <=> 4alpha-Methyl-5alpha-ergosta-8,14,24(28)-trien-3beta-ol. Obtusifoliol + 3 [Reduced NADPH---hemoprotein reductase] + 3 Oxygen <=> 4alpha-Methyl-5alpha-ergosta-8,14,24(28)-trien-3beta-ol + Formate + 3 [Oxidized NADPH---hemoprotein reductase] + 4 H2O (R05731, EC 1.14.14.154). Catalysed by sterol 14alpha-demethylase: VFPPC_00539, VFPPC_17614.
- 4alpha-Methyl-5alpha-ergosta-8,14,24(28)-trien-3beta-ol <=> 4alpha-Methylfecosterol. 4alpha-Methyl-5alpha-ergosta-8,14,24(28)-trien-3beta-ol + NADPH + H+ <=> 4alpha-Methylfecosterol + NADP+ (R07483, EC 1.3.1.70). Catalysed by Delta14-sterol reductase: VFPPC_02207, VFPPC_05414.
- 4alpha-Methylfecosterol <=> 24-Methylenelophenol (R07484, EC 5.3.3.5). Catalysed by cholestenol Delta-isomerase: VFPPC_02350, VFPPC_04310.
- Delta7-Avenasterol <=> 5-Dehydroavenasterol. Delta7-Avenasterol + 2 Ferrocytochrome b5 + Oxygen + 2 H+ <=> 5-Dehydroavenasterol + 2 Ferricytochrome b5 + 2 H2O (R07486, EC 1.14.19.20). Catalysed by Delta7-sterol 5-desaturase: VFPPC_07065, VFPPC_18773.
- 3-Oxopropanoate <=> 3-Hydroxypropanoate. 3-Hydroxypropanoate + NADP+ <=> 3-Oxopropanoate + NADPH + H+ (R09289, EC 1.1.1.-). Catalysed by 3-hydroxy acid dehydrogenase / malonic semialdehyde reductase: VFPPC_07103.
- (3S)-Citramalyl-CoA <=> Acetyl-CoA + Pyruvate (R00237, EC 4.1.3.25). Catalysed by (S)-citramalyl-CoA lyase: VFPPC_00341.
- OPC8-CoA <=> trans-2-Enoyl-OPC8-CoA. OPC8-CoA + FAD <=> trans-2-Enoyl-OPC8-CoA + FADH2 (R07888, EC 1.3.3.6). Catalysed by acyl-CoA oxidase: VFPPC_10801.
- 3-Oxo-OPC8-CoA <=> OPC6-CoA. OPC6-CoA + Acetyl-CoA <=> CoA + 3-Oxo-OPC8-CoA (R07891, EC 2.3.1.16). Catalysed by acetyl-CoA acyltransferase 1: VFPPC_01285, VFPPC_01585, VFPPC_03174.
- OPC6-CoA <=> trans-2-Enoyl-OPC6-CoA. OPC6-CoA + FAD <=> trans-2-Enoyl-OPC6-CoA + FADH2 (R07892, EC 1.3.3.6). Catalysed by acyl-CoA oxidase: VFPPC_10801.
- 3-Oxo-OPC6-CoA <=> OPC4-CoA. OPC4-CoA + Acetyl-CoA <=> CoA + 3-Oxo-OPC6-CoA (R07895, EC 2.3.1.16). Catalysed by acetyl-CoA acyltransferase 1: VFPPC_01285, VFPPC_01585, VFPPC_03174.
- OPC4-CoA <=> trans-2-Enoyl-OPC4-CoA. OPC4-CoA + FAD <=> trans-2-Enoyl-OPC4-CoA + FADH2 (R07896, EC 1.3.3.6). Catalysed by acyl-CoA oxidase: VFPPC_10801.
- 3-Oxo-OPC4-CoA <=> (+)-7-Isojasmonic acid CoA. (+)-7-Isojasmonic acid CoA + Acetyl-CoA <=> CoA + 3-Oxo-OPC4-CoA (R07899, EC 2.3.1.16). Catalysed by acetyl-CoA acyltransferase 1: VFPPC_01285, VFPPC_01585, VFPPC_03174.
- 4-Coumarate <=> p-Coumaroyl-CoA. ATP + 4-Coumarate + CoA <=> AMP + Diphosphate + p-Coumaroyl-CoA (R01616, EC 6.2.1.12). Catalysed by 4-coumarate--CoA ligase: VFPPC_09770.
- Pyruvate <=> Phosphoenolpyruvate. ATP + Pyruvate + H2O <=> AMP + Phosphoenolpyruvate + Orthophosphate (R00199, EC 2.7.9.2). Catalysed by pyruvate, water dikinase: VFPPC_03902.
- Pyruvate <=> Oxaloacetate. ATP + Pyruvate + HCO3- <=> ADP + Orthophosphate + Oxaloacetate (R00344, EC 6.4.1.1). Catalysed by pyruvate carboxylase: VFPPC_00230, VFPPC_17421.
- Citrate <=> Acetyl-CoA. ATP + Citrate + CoA <=> ADP + Orthophosphate + Acetyl-CoA + Oxaloacetate (R00352, EC 2.3.3.8). Catalysed by ATP citrate (pro-S)-lyase: VFPPC_00982, VFPPC_12951.
- 2-Oxoglutarate <=> L-Glutamate. L-Glutamate + NADP+ + H2O <=> 2-Oxoglutarate + Ammonia + NADPH + H+ (R00248, EC 1.4.1.4). Catalysed by glutamate dehydrogenase (NADP+): VFPPC_05648.
- Geranylgeranyl diphosphate <=> ent-Copalyl diphosphate (R02068, EC 5.5.1.13). Catalysed by ent-copalyl diphosphate/ent-kaurene synthase: VFPPC_09474.
- ent-Copalyl diphosphate <=> ent-Kaurene. ent-Copalyl diphosphate <=> ent-Kaurene + Diphosphate (R05092, EC 4.2.3.19). Catalysed by ent-copalyl diphosphate/ent-kaurene synthase: VFPPC_09474.
- ent-Kaurene <=> Kaur-16-en-18-ol. ent-Kaurene + [Reduced NADPH---hemoprotein reductase] + Oxygen <=> Kaur-16-en-18-ol + [Oxidized NADPH---hemoprotein reductase] + H2O (R06291, EC 1.14.14.86). Catalysed by ent-kaurene oxidase: VFPPC_09475.
- Kaur-16-en-18-ol <=> Kaur-16-en-18-al. Kaur-16-en-18-ol + [Reduced NADPH---hemoprotein reductase] + Oxygen <=> Kaur-16-en-18-al + [Oxidized NADPH---hemoprotein reductase] + 2 H2O (R06292, EC 1.14.14.86). Catalysed by ent-kaurene oxidase: VFPPC_09475.
- Kaur-16-en-18-al <=> Kaur-16-en-18-oic acid. Kaur-16-en-18-al + [Reduced NADPH---hemoprotein reductase] + Oxygen <=> Kaur-16-en-18-oic acid + [Oxidized NADPH---hemoprotein reductase] + H2O (R06293, EC 1.14.14.86). Catalysed by ent-kaurene oxidase: VFPPC_09475.
- Isopentenyl phosphate <=> Isopentenyl diphosphate. ATP + Isopentenyl phosphate <=> ADP + Isopentenyl diphosphate (R10093, EC 2.7.4.26). Catalysed by isopentenyl phosphate kinase: VFPPC_05924.
- Dolichyl phosphate D-mannose + [Protein]-L-serine <=> (Man)1 (Ser/Thr)1. Dolichyl phosphate D-mannose + [Protein]-L-serine <=> Dolichyl phosphate + G13027 (R07620, EC 2.4.1.109). Catalysed by dolichyl-phosphate-mannose-protein mannosyltransferase: VFPPC_01876, VFPPC_06707, VFPPC_12794.
- 5-Oxopentanoate <=> Glutarate. 5-Oxopentanoate + NAD+ + H2O <=> Glutarate + NADH + H+ (R02401, EC 1.2.1.20). Catalysed by succinate-semialdehyde dehydrogenase / glutarate-semialdehyde dehydrogenase: VFPPC_01759, VFPPC_06537, VFPPC_08427.
- Glutaryl-CoA <=> Crotonoyl-CoA. Glutaryl-CoA + Electron-transferring flavoprotein <=> Crotonoyl-CoA + Reduced electron-transferring flavoprotein + CO2 (R02488, EC 1.3.8.6). Catalysed by glutaryl-CoA dehydrogenase: VFPPC_07748.
- D-Glycerate <=> 2-Phospho-D-glycerate. D-Glycerate + ATP <=> 2-Phospho-D-glycerate + ADP (R08572, EC 2.7.1.165). Catalysed by glycerate 2-kinase: VFPPC_10476.
- Malonyl-[acp] methyl ester <=> 3-Ketoglutaryl-[acp] methyl ester. Malonyl-[acp] methyl ester + Malonyl-[acyl-carrier protein] <=> 3-Ketoglutaryl-[acp] methyl ester + CO2 + Acyl-carrier protein (R10115, EC 2.3.1.179). Catalysed by 3-oxoacyl-[acyl-carrier-protein] synthase II: VFPPC_02695.
- 3-Ketoglutaryl-[acp] methyl ester <=> 3-Hydroxyglutaryl-[acp] methyl ester. 3-Ketoglutaryl-[acp] methyl ester + NADPH + H+ <=> 3-Hydroxyglutaryl-[acp] methyl ester + NADP+ (R10116, EC 1.1.1.100). Catalysed by 3-oxoacyl-[acyl-carrier protein] reductase: VFPPC_10309, VFPPC_14309, VFPPC_16946.
- Glutaryl-[acp] methyl ester <=> 3-Ketopimeloyl-[acp] methyl ester. Glutaryl-[acp] methyl ester + Malonyl-[acyl-carrier protein] <=> 3-Ketopimeloyl-[acp] methyl ester + CO2 + Acyl-carrier protein (R10119, EC 2.3.1.179). Catalysed by 3-oxoacyl-[acyl-carrier-protein] synthase II: VFPPC_02695.
- 3-Ketopimeloyl-[acp] methyl ester <=> 3-Hydroxypimeloyl-[acp] methyl ester. 3-Ketopimeloyl-[acp] methyl ester + NADPH + H+ <=> 3-Hydroxypimeloyl-[acp] methyl ester + NADP+ (R10120, EC 1.1.1.100). Catalysed by 3-oxoacyl-[acyl-carrier protein] reductase: VFPPC_10309, VFPPC_14309, VFPPC_16946.
- 1-Phosphatidyl-D-myo-inositol <=> (GlcNAc)1 (Ino-P)1. UDP-N-acetyl-D-glucosamine + 1-Phosphatidyl-D-myo-inositol <=> UDP + G00143 (R05916, EC 2.4.1.198). Catalysed by phosphatidylinositol N-acetylglucosaminyltransferase subunit A: VFPPC_02067; phosphatidylinositol N-acetylglucosaminyltransferase subunit Q: VFPPC_07975; dolichol phosphate-mannose biosynthesis regulatory protein: VFPPC_15547.
- (GlcNAc)1 (Ino-P)1 <=> (GlcN)1 (Ino-P)1. G00143 + H2O <=> G00144 + Acetate (R05917, EC 3.5.1.89). Catalysed by N-acetylglucosaminylphosphatidylinositol deacetylase: VFPPC_00025, VFPPC_08272.
- (GlcN)1 (Ino(acyl)-P)1 <=> (GlcN)1 (Ino(acyl)-P)1 (Man)1. Dolichyl phosphate D-mannose + G00145 <=> Dolichyl phosphate + G00146 (R05919, EC 2.4.1.-). Catalysed by GPI mannosyltransferase 1 subunit M: VFPPC_11104.
- (GlcN)1 (Ino(acyl)-P)1 (Man)2 <=> (GlcN)1 (Ino(acyl)-P)1 (Man)2 (EtN)1 (P)1. G13128 + Phosphatidylethanolamine <=> G00148 + 1,2-Diacyl-sn-glycerol (R12351, EC 2.7.-.-). Catalysed by GPI ethanolamine phosphate transferase 1: VFPPC_03526, VFPPC_07439.
- (GlcN)1 (Ino(acyl)-P)1 (Man)3 (EtN)1 (P)1 <=> (GlcN)1 (Ino(acyl)-P)1 (Man)3 (EtN)2 (P)2. Phosphatidylethanolamine + G00149 <=> 1,2-Diacyl-sn-glycerol + G13044 (R08107, EC 2.7.-.-). Catalysed by GPI ethanolamine phosphate transferase 3 subunit O: VFPPC_04277.
- L-Xylulose <=> Xylitol. Xylitol + NADP+ <=> L-Xylulose + NADPH + H+ (R01904, EC 1.1.1.10). Catalysed by L-xylulose reductase: VFPPC_15375.
- Xylitol <=> D-Xylulose. Xylitol + NAD+ <=> D-Xylulose + NADH + H+ (R01896, EC 1.1.1.14, 1.1.1.9). Catalysed by L-iditol 2-dehydrogenase: VFPPC_06691; D-xylulose reductase: VFPPC_01326, VFPPC_08769, VFPPC_11095, VFPPC_15454.
- D-Xylulose <=> D-Xylulose 5-phosphate. ATP + D-Xylulose <=> ADP + D-Xylulose 5-phosphate (R01639, EC 2.7.1.17). Catalysed by xylulokinase: VFPPC_04335.
- (GlcNAc)4 (Man)3 (Asn)1 <=> (GlcNAc)5 (Man)3 (Asn)1. UDP-N-acetyl-D-glucosamine + G00015 <=> UDP + G00019 (R05986, EC 2.4.1.144). Catalysed by beta-1,4-mannosyl-glycoprotein beta-1,4-N-acetylglucosaminyltransferase: VFPPC_07519.
- (GlcA)2 (GlcN)1 (GlcNAc)1 (S)3 <=> (GlcA)2 (GlcN)1 (GlcNAc)1 (S)2. G13036 + H2O <=> G13037 + Sulfate (R07814, EC 3.10.1.1). Catalysed by N-sulfoglucosamine sulfohydrolase: VFPPC_16651.
- (GlcA)2 (GlcNAc)2 (S)2 <=> (GlcA)2 (GlcNAc)1 (S)2. G13038 + H2O <=> G13039 + N-Acetyl-D-glucosamine (R07816, EC 3.2.1.50). Catalysed by alpha-N-acetylglucosaminidase: VFPPC_03733, VFPPC_10313, VFPPC_11246.
- 5-Carboxy-2-pentenoyl-CoA <=> (3S)-3-Hydroxyadipyl-CoA. 5-Carboxy-2-pentenoyl-CoA + H2O <=> (3S)-3-Hydroxyadipyl-CoA (R06942, EC 4.2.1.17). Catalysed by enoyl-CoA hydratase: VFPPC_02740.
- (3S)-3-Hydroxyadipyl-CoA <=> 3-Oxoadipyl-CoA. (3S)-3-Hydroxyadipyl-CoA + NAD+ <=> 3-Oxoadipyl-CoA + NADH + H+ (R06941, EC 1.1.1.157). Catalysed by 3-hydroxybutyryl-CoA dehydrogenase: VFPPC_05809.
- Oxaloacetate + Propanoyl-CoA <=> 2-Methylcitrate. 2-Methylcitrate + CoA <=> Propanoyl-CoA + Oxaloacetate + H2O (R00931, EC 2.3.3.5). Catalysed by 2-methylcitrate synthase: VFPPC_09973.
- 2-Methylcitrate <=> (Z)-But-2-ene-1,2,3-tricarboxylate. 2-Methylcitrate <=> (Z)-But-2-ene-1,2,3-tricarboxylate + H2O (R04424, EC 4.2.1.79). Catalysed by 2-methylcitrate dehydratase: VFPPC_04879.
- (2S,3R)-3-Hydroxybutane-1,2,3-tricarboxylate <=> Succinate. (2S,3R)-3-Hydroxybutane-1,2,3-tricarboxylate <=> Pyruvate + Succinate (R00409, EC 4.1.3.30). Catalysed by isocitrate/methylisocitrate lyase: VFPPC_00191, VFPPC_09975.
- Oxaloacetate <=> L-Aspartate. L-Aspartate + 2-Oxoglutarate <=> Oxaloacetate + L-Glutamate (R00355, EC 2.6.1.1). Catalysed by aspartate aminotransferase, cytoplasmic: VFPPC_05231; aspartate aminotransferase, mitochondrial: VFPPC_01086.
- Pyruvate <=> L-Alanine. L-Alanine + 2-Oxoglutarate <=> Pyruvate + L-Glutamate (R00258, EC 2.6.1.2). Catalysed by alanine transaminase: VFPPC_01427.
- N-Acetyl-L-citrulline <=> L-Citrulline. N-Acetyl-L-citrulline + H2O <=> Acetate + L-Citrulline (R09107, EC 3.5.1.16). Catalysed by acetylornithine deacetylase: VFPPC_03653.
- (+)-exo-beta-Bergamotene <=> 5-Dehydro-6-demethoxyfumagillol. (+)-exo-beta-Bergamotene + 2 [Reduced NADPH---hemoprotein reductase] + 3 Oxygen <=> 5-Dehydro-6-demethoxyfumagillol + 2 [Oxidized NADPH---hemoprotein reductase] + 3 H2O (R13117, EC 1.14.14.184). Catalysed by 5-dehydro-6-demethoxyfumagillol synthase: VFPPC_11136.
- 5-Dehydro-6-demethoxyfumagillol <=> 5-Dehydro-6-demethoxy-6-hydroxyfumagillol. 5-Dehydro-6-demethoxyfumagillol + 2-Oxoglutarate + Oxygen <=> 5-Dehydro-6-demethoxy-6-hydroxyfumagillol + Succinate + CO2 (R13122, EC 1.14.11.82). Catalysed by 5-dehydro-6-demethoxyfumagillol dioxygenase: VFPPC_11134.
- 5-Dehydro-6-demethoxy-6-hydroxyfumagillol <=> 5-Dehydrofumagillol. S-Adenosyl-L-methionine + 5-Dehydro-6-demethoxy-6-hydroxyfumagillol <=> S-Adenosyl-L-homocysteine + 5-Dehydrofumagillol (R13123, EC 2.1.1.387). Catalysed by 5-dehydro-6-demethoxy-6-hydroxyfumagillol O-methyltransferase: VFPPC_11120.
- Acetate <=> Acetyl phosphate. ATP + Acetate <=> ADP + Acetyl phosphate (R00315, EC 2.7.2.1). Catalysed by acetate kinase: VFPPC_13862.
- Acetate <=> Acetyl-CoA. ATP + Acetate + CoA <=> AMP + Diphosphate + Acetyl-CoA (R00235, EC 6.2.1.1). Catalysed by acetyl-CoA synthetase: VFPPC_00799.
- Pyridoxine phosphate <=> Pyridoxal phosphate. Pyridoxine phosphate + Oxygen <=> Hydrogen peroxide + Pyridoxal phosphate (R00278, EC 1.4.3.5). Catalysed by pyridoxamine 5'-phosphate oxidase: VFPPC_05595, VFPPC_16427.
- D-Galactonate <=> 2-Dehydro-3-deoxy-D-galactonate. D-Galactonate <=> 2-Dehydro-3-deoxy-D-galactonate + H2O (R03033, EC 4.2.1.6). Catalysed by galactonate dehydratase: VFPPC_10798.
- L-Tryptophan <=> Tryptamine. L-Tryptophan <=> Tryptamine + CO2 (R00685, EC 4.1.1.105, 4.1.1.28). Catalysed by aromatic-L-amino-acid/L-tryptophan decarboxylase: VFPPC_03605.
- 17alpha-Hydroxyprogesterone <=> 5alpha-Pregnan-17alpha-ol-3,20-dione. 5alpha-Pregnan-17alpha-ol-3,20-dione + NADP+ <=> 17alpha-Hydroxyprogesterone + NADPH + H+ (R13215, EC 1.3.1.22). Catalysed by 3-oxo-5-alpha-steroid 4-dehydrogenase 1: VFPPC_13257.
- 2-trans,6-trans-Farnesal <=> Farnesoic acid. 2-trans,6-trans-Farnesal + NAD+ + H2O <=> Farnesoic acid + NADH + H+ (R08146, EC 1.2.1.3). Catalysed by aldehyde dehydrogenase (NAD+): VFPPC_00069, VFPPC_00882, VFPPC_02061, VFPPC_02636, VFPPC_04116, VFPPC_07157, VFPPC_09723, VFPPC_13519, VFPPC_16708, VFPPC_16943.
- L-Threonine <=> 2-Oxobutanoate. L-Threonine <=> 2-Oxobutanoate + Ammonia (R00996, EC 4.3.1.19). Catalysed by threonine dehydratase: VFPPC_07401, VFPPC_08894; L-serine/L-threonine ammonia-lyase: VFPPC_05577, VFPPC_06682.
- (Gal)1 (GlcNAc)2 (S)1 <=> (Gal)1 (GlcNAc)1 (S)1. G13074 + H2O <=> G01391 + N-Acetyl-D-glucosamine (R07809, EC 3.2.1.52). Catalysed by hexosaminidase: VFPPC_00047, VFPPC_04717, VFPPC_04881, VFPPC_05312, VFPPC_05351, VFPPC_06426, VFPPC_10995, VFPPC_11248, VFPPC_12265.
- (Gal)1 (GlcNAc)2 (S)2 <=> (Gal)1 (GlcNAc)1 (S)1. G13073 + H2O <=> G01391 + N-Acetyl-D-glucosamine 6-sulfate (R07810, EC 3.2.1.52). Catalysed by hexosaminidase: VFPPC_00047, VFPPC_04717, VFPPC_04881, VFPPC_05312, VFPPC_05351, VFPPC_06426, VFPPC_10995, VFPPC_11248, VFPPC_12265.
- L-Cystathionine <=> L-Cysteine. L-Cystathionine + H2O <=> L-Cysteine + Ammonia + 2-Oxobutanoate (R01001, EC 4.4.1.1). Catalysed by cystathionine gamma-lyase: VFPPC_00704.
- L-Tyrosine <=> Tyramine. L-Tyrosine <=> Tyramine + CO2 (R00736, EC 4.1.1.28). Catalysed by aromatic-L-amino-acid/L-tryptophan decarboxylase: VFPPC_03605.
- Ammonia <=> L-Glutamine. ATP + L-Glutamate + Ammonia <=> ADP + Orthophosphate + L-Glutamine (R00253, EC 6.3.1.2). Catalysed by glutamine synthetase: VFPPC_03096, VFPPC_09978.
- (2R)-3-Sulfolactate <=> 3-Sulfopyruvate. (2R)-3-Sulfolactate + NAD+ <=> 3-Sulfopyruvate + NADH + H+ (R07136, EC 1.1.1.37). Catalysed by malate dehydrogenase: VFPPC_03200, VFPPC_07063.
- O-Phospho-L-homoserine <=> L-Threonine. O-Phospho-L-homoserine + H2O <=> L-Threonine + Orthophosphate (R01466, EC 4.2.3.1). Catalysed by threonine synthase: VFPPC_12966.
- Pantothenate <=> D-4'-Phosphopantothenate. ATP + Pantothenate <=> ADP + D-4'-Phosphopantothenate (R03018, EC 2.7.1.33). Catalysed by type II pantothenate kinase: VFPPC_04774.
- D-4'-Phosphopantothenate <=> (R)-4'-Phosphopantothenoyl-L-cysteine. ATP + D-4'-Phosphopantothenate + L-Cysteine <=> AMP + Diphosphate + (R)-4'-Phosphopantothenoyl-L-cysteine (R04230, EC 6.3.2.51). Catalysed by phosphopantothenate---cysteine ligase (ATP): VFPPC_04827.
- Dephospho-CoA <=> CoA. ATP + Dephospho-CoA <=> ADP + CoA (R00130, EC 2.7.1.24). Catalysed by dephospho-CoA kinase: VFPPC_13625.
- (GlcNAc)2 (Man)5 (Asn)1 => (GlcNAc)2 (Man)9 (Asn)1. GDP-D-mannose + G10694 <=> GDP + G01813 (R08599, EC 2.4.1.232). Catalysed by alpha 1,6-mannosyltransferase: VFPPC_00774, VFPPC_10118.
- L-Aspartate <=> (2S)-2-Nitrobutanedioate. L-Aspartate + 3 NADPH + 3 H+ + 3 Oxygen <=> (2S)-2-Nitrobutanedioate + 3 NADP+ + 4 H2O (R12907, EC 1.14.13.248). Catalysed by L-aspartate N-monooxygenase (nitrosuccinate-forming): VFPPC_14825.
- 8-Amino-7-(carboxyamino)nonanoate <=> Dethiobiotin. 8-Amino-7-(carboxyamino)nonanoate + ATP <=> Dethiobiotin + ADP + Orthophosphate (R12934, EC 6.3.3.3). Catalysed by bifunctional dethiobiotin synthetase / spermidine---8-amino-7-oxononanoate transaminase: VFPPC_03318.
- N-Acetyl-alpha-D-galactosamine 1-phosphate <=> UDP-N-acetyl-D-galactosamine. UTP + N-Acetyl-alpha-D-galactosamine 1-phosphate <=> Diphosphate + UDP-N-acetyl-D-galactosamine (R10183, EC 2.7.7.83). Catalysed by UDP-N-acetylglucosamine/UDP-N-acetylgalactosamine diphosphorylase: VFPPC_08411.
- Testosterone <=> Dihydrotestosterone. Dihydrotestosterone + NADP+ <=> Testosterone + NADPH + H+ (R02497, EC 1.3.1.22). Catalysed by 3-oxo-5-alpha-steroid 4-dehydrogenase 1: VFPPC_13257; 3-oxo-5-alpha-steroid 4-dehydrogenase 3 / polyprenol reductase: VFPPC_02706.
- 1D-myo-Inositol 3-phosphate <=> myo-Inositol. 1D-myo-Inositol 3-phosphate + H2O <=> myo-Inositol + Orthophosphate (R01187, EC 3.1.3.25). Catalysed by myo-inositol-1(or 4)-monophosphatase: VFPPC_15667, VFPPC_16839.
- 5-Hydroxy-L-tryptophan <=> Serotonin. 5-Hydroxy-L-tryptophan <=> Serotonin + CO2 (R02701, EC 4.1.1.28). Catalysed by aromatic-L-amino-acid/L-tryptophan decarboxylase: VFPPC_03605.
- (S)-Malate <=> Pyruvate + CO2. (S)-Malate + NADP+ <=> Pyruvate + CO2 + NADPH + H+ (R00216, EC 1.1.1.40). Catalysed by malate dehydrogenase (oxaloacetate-decarboxylating)(NADP+): VFPPC_05671.
- D-erythro-3-Methylmalate <=> 2-Oxobutanoate. 2-Oxobutanoate + CO2 + NADH + H+ <=> D-erythro-3-Methylmalate + NAD+ (R00994, EC 1.1.1.85). Catalysed by 3-isopropylmalate dehydrogenase: VFPPC_02609, VFPPC_04831.
- Catechol <=> cis,cis-Muconate. Catechol + Oxygen <=> cis,cis-Muconate (R00817, EC 1.13.11.1). Catalysed by catechol 1,2-dioxygenase: VFPPC_01565, VFPPC_07691.
- [Lipoyl-carrier protein E2]-N6-octanoyl-L-lysine <=> Enzyme N6-(dihydrolipoyl)lysine. [Lipoyl-carrier protein E2]-N6-octanoyl-L-lysine + [Fe-S] cluster scaffold protein carrying a [4Fe-4S]2+ cluster + 2 S-Adenosyl-L-methionine + 2 Reduced [2Fe-2S] ferredoxin + 8 H+ <=> Enzyme N6-(dihydrolipoyl)lysine + [Fe-S] cluster scaffold protein + 2 Hydrogen sulfide + 4 Fe2+ + 2 L-Methionine + 2 5'-Deoxyadenosine + 2 Oxidized [2Fe-2S] ferredoxin (R12423, EC 2.8.1.8). Catalysed by lipoyl synthase: VFPPC_08648.
